# Cardiolipin Biosynthesis CL(i-14:0/a-13:0/i-15:0/i-22:0) (SMP0061007, PW061957)

Organism: Homo sapiens
Category: Disease

## Description
Cardiolipin (CL) is an important component of the inner mitochondrial membrane where it constitutes about 20% of the total lipid composition. It is essential for the optimal function of numerous enzymes that are involved in mitochondrial energy metabolism. (Wikipedia) Cardiolipin biosynthesis occurs mainly in the mitochondria, but there also exists an alternative synthesis route for CDP-diacylglycerol that takes place in the endoplasmic reticulum. This second route may supplement this pathway. All membrane-localized enzymes are coloured dark green in the image. First, dihydroxyacetone phosphate (or glycerone phosphate) from glycolysis is used by the cytosolic enzyme glycerol-3-phosphate dehydrogenase [NAD(+)] to synthesize sn-glycerol 3-phosphate. Second, the mitochondrial outer membrane enzyme glycerol-3-phosphate acyltransferase esterifies an acyl-group to the sn-1 position of sn-glycerol 3-phosphate to form 1-acyl-sn-glycerol 3-phosphate (lysophosphatidic acid or LPA). Third, the enzyme 1-acyl-sn-glycerol-3-phosphate acyltransferase converts LPA into phosphatidic acid (PA or 1,2-diacyl-sn-glycerol 3-phosphate) by esterifying an acyl-group to the sn-2 position of the glycerol backbone. PA is then transferred to the inner mitochondrial membrane to continue cardiolipin synthesis. Fourth, magnesium-dependent phosphatidate cytidylyltransferase catalyzes the conversion of PA into CDP-diacylglycerol. Fifth, CDP-diacylglycerol--glycerol-3-phosphate 3-phosphatidyltransferase synthesizes phosphatidylglycerophosphate (PGP). Sixth, phosphatidylglycerophosphatase and protein-tyrosine phosphatase dephosphorylates PGP to form phosphatidylglycerol (PG). Last, cardiolipin synthase catalyzes the synthesis of cardiolipin by transferring a phosphatidyl group from a second CDP-diacylglycerol to PG. It requires a divalent metal cation cofactor. Newly synthesized cardiolipins undergo remodeling, a process carried out by the enzyme tafazzin. A mutated tafazzin gene disrupts this post-synthetic remodeling and causes Barth syndrome (BTHS), an X-linked human disease (PMID: 16973164). BTHS patients seem to lack acyl specificity and consequently, many potential cardiolipin species can exist (PMID: 16226238).

## Proteins
Phosphatidate cytidylyltransferase 2 (CDS2, O95674); Cardiolipin synthase (CRLS1, Q9UJA2); CDP-diacylglycerol--glycerol-3-phosphate 3-phosphatidyltransferase, mitochondrial (PGS1, Q32NB8); Glycerol-3-phosphate acyltransferase 1, mitochondrial (GPAM, Q9HCL2); Glycerol-3-phosphate dehydrogenase [NAD(+)], cytoplasmic (GPD1, P21695); Phosphatidylglycerophosphatase and protein-tyrosine phosphatase 1 (PTPMT1, Q8WUK0); 1-acyl-sn-glycerol-3-phosphate acyltransferase epsilon (AGPAT5, Q9NUQ2)

## Metabolites
Anteisotridecanoyl-CoA; CDP-DG(i-14:0/a-13:0); CDP-DG(i-15:0/i-22:0); CL(i-14:0/a-13:0/i-15:0/i-22:0); Coenzyme A; Cytidine monophosphate; Cytidine triphosphate; Dihydroxyacetone phosphate; Glycerol 3-phosphate; Hydrogen Ion; Isotetradecanoyl-CoA; LPA(i-14:0/0:0); NAD; NADH; PA(i-14:0/a-13:0); PG(i-14:0/a-13:0); PGP(i-14:0/a-13:0); Phosphate; Pyrophosphate; Water

## Reactions
1. NADH + Dihydroxyacetone phosphate + Hydrogen Ion => NAD + Glycerol 3-phosphate; catalysed by Glycerol-3-phosphate dehydrogenase [NAD(+)], cytoplasmic (GPD1)
2. Isotetradecanoyl-CoA + Glycerol 3-phosphate => Coenzyme A + LPA(i-14:0/0:0); catalysed by Glycerol-3-phosphate acyltransferase 1, mitochondrial (GPAM)
3. LPA(i-14:0/0:0) + Anteisotridecanoyl-CoA => Coenzyme A + PA(i-14:0/a-13:0); catalysed by 1-acyl-sn-glycerol-3-phosphate acyltransferase epsilon (AGPAT5)
4. Cytidine triphosphate + PA(i-14:0/a-13:0) => CDP-DG(i-14:0/a-13:0) + Pyrophosphate; catalysed by Phosphatidate cytidylyltransferase 2 (CDS2); EC 2.7.7.41
5. CDP-DG(i-14:0/a-13:0) + Glycerol 3-phosphate => Cytidine monophosphate + PGP(i-14:0/a-13:0); catalysed by CDP-diacylglycerol--glycerol-3-phosphate 3-phosphatidyltransferase, mitochondrial (PGS1); EC 2.7.8.5
6. Water + PGP(i-14:0/a-13:0) => PG(i-14:0/a-13:0) + Phosphate; catalysed by Phosphatidylglycerophosphatase and protein-tyrosine phosphatase 1 (PTPMT1)
7. CDP-DG(i-15:0/i-22:0) + PG(i-14:0/a-13:0) => CL(i-14:0/a-13:0/i-15:0/i-22:0) + Cytidine monophosphate; catalysed by Cardiolipin synthase (CRLS1)

## Linked pathways
Glycolysis via Dihydroxyacetone phosphate

## References
PMID 16678169, PMID 21173190, PMID 22409430, PMID 18238778, PMID 16460752, PMID 24549054, PMID 7772607, PMID 14702039, PMID 17974005